Pathway: 2-Oxocarboxylic acid metabolism - Ornithorhynchus anatinus (platypus)
KEGG pathway oaa01210
Organism: Ornithorhynchus anatinus (platypus) (Eukaryotes > Animals > Mammals > Monotremata)
Genes are placed on KEGG's reference pathway by orthology. The organism may not use every step.
Class: Pathway map

2-Oxocarboxylic acids, also called 2-oxo acids and alpha-keto acids, are the most elementary set of metabolites that includes pyruvate (2-oxopropanoate), 2-oxobutanoate, oxaloacetate (2-oxosuccinate) and 2-oxoglutarate. This diagram illustrates the architecture of chain extension and modification reaction modules for 2-oxocarboxylic acids. The chain extension module RM001 is a tricarboxylic pathway where acetyl-CoA derived carbon is used to extend the chain length by one. The chain modification modules RM002 (including RM032) and RM033, together with a reductive amination step (RC00006 or RC00036), generate basic and branched-chain amino acids, respectively. The modification module RM030 is used in the biosynthesis of glucosinolates, a class of plant secondary metabolites, for conversion to oxime followed by addition of thio-glucose moiety. Furthermore, the chain extension from 2-oxoadipate to 2-oxosuberate is followed by coenzyme B biosynthesis in methonogenic archaea.

Citrate cycle, first carbon oxidation, oxaloacetate => 2-oxoglutarate (module M00010, complete in this genome):
1. Oxaloacetate + Acetyl-CoA => Citrate. Citrate + CoA <=> Acetyl-CoA + H2O + Oxaloacetate (R00351, EC 2.3.3.1). Catalysed by citrate synthase: CS (100078711), 100086659.
2. Citrate => Isocitrate. Citrate <=> cis-Aconitate + H2O (R01325, EC 4.2.1.3). Catalysed by aconitate hydratase: ACO1 (100076717), ACO2 (100086732). Then: Isocitrate <=> cis-Aconitate + H2O (R01900, EC 4.2.1.3). Catalysed by aconitate hydratase: ACO1, ACO2. Alternatively: Citrate <=> Isocitrate (R01324, EC 4.2.1.3). Catalysed by aconitate hydratase: ACO1, ACO2.
3. Isocitrate => 2-Oxoglutarate. Isocitrate + NADP+ <=> Oxalosuccinate + NADPH + H+ (R01899, EC 1.1.1.42). Catalysed by isocitrate dehydrogenase: IDH2 (100076051), IDH1 (100080086). Then: Oxalosuccinate <=> 2-Oxoglutarate + CO2 (R00268, EC 1.1.1.42). Catalysed by isocitrate dehydrogenase: IDH2, IDH1. Alternatively: Isocitrate + NADP+ <=> 2-Oxoglutarate + CO2 + NADPH + H+ (R00267, EC 1.1.1.42). Catalysed by isocitrate dehydrogenase: IDH2, IDH1. Alternatively: Isocitrate + NAD+ <=> 2-Oxoglutarate + CO2 + NADH + H+ (R00709, EC 1.1.1.41). Catalysed by isocitrate dehydrogenase (NAD+): IDH3G (100080286), IDH3A (100082669), IDH3B (100087586).

Further reactions:
- 3-Methyl-2-oxobutanoic acid <=> L-Valine. L-Valine + 2-Oxoglutarate <=> 3-Methyl-2-oxobutanoic acid + L-Glutamate (R01214, EC 2.6.1.42). Catalysed by branched-chain amino acid aminotransferase: BCAT1 (100074039), 100086758, BCAT2 (114814708).
- (S)-3-Methyl-2-oxopentanoic acid <=> L-Isoleucine. L-Isoleucine + 2-Oxoglutarate <=> (S)-3-Methyl-2-oxopentanoic acid + L-Glutamate (R02199, EC 2.6.1.42). Catalysed by branched-chain amino acid aminotransferase: BCAT1, 100086758, BCAT2.
- L-Glutamate => N-Acetyl-L-glutamate. Acetyl-CoA + L-Glutamate <=> CoA + N-Acetyl-L-glutamate (R00259, EC 2.3.1.1). Catalysed by N-acetylglutamate synthase: NAGS (100083700).
- N-Acetylornithine => L-Ornithine. N-Acetylornithine + H2O <=> Acetate + L-Ornithine (R00669, EC 3.5.1.14). Catalysed by aminoacylase: 100075293.
- 2-Oxoglutarate <=> L-Glutamate. L-Alanine + 2-Oxoglutarate <=> Pyruvate + L-Glutamate (R00258, EC 2.6.1.2). Catalysed by alanine transaminase: 100079939, GPT (100089316), GPT2 (100681695), 103164662.
- Links 2-Oxoglutarate + L-Phenylalanine and L-Glutamate + Phenylpyruvate. L-Phenylalanine + 2-Oxoglutarate <=> Phenylpyruvate + L-Glutamate (R00694, EC 2.6.1.1). Catalysed by aspartate aminotransferase, cytoplasmic: GOT1 (100076641), GOT1L1 (100090021); aspartate aminotransferase, mitochondrial: GOT2 (100075744).
- Links 2-Oxoglutarate + L-Tyrosine and L-Glutamate + 3-(4-Hydroxyphenyl)pyruvate. L-Tyrosine + 2-Oxoglutarate <=> 3-(4-Hydroxyphenyl)pyruvate + L-Glutamate (R00734, EC 2.6.1.1). Catalysed by aspartate aminotransferase, cytoplasmic: GOT1, GOT1L1; aspartate aminotransferase, mitochondrial: GOT2.
- 2-Oxoglutarate => Succinyl-CoA. 2-Oxoglutarate + CoA + NAD+ <=> Succinyl-CoA + CO2 + NADH + H+ (R08549, EC 1.2.1.105). Catalysed by 2-oxoglutarate dehydrogenase E1 component: OGDHL (100077907), OGDH (100087515); dihydrolipoyl dehydrogenase: DLD (100078688); 2-oxoglutarate dehydrogenase E2 component (dihydrolipoamide succinyltransferase): DLST (100084647).
- 2-Oxoadipate => Glutaryl-CoA. 2-Oxoadipate + CoA + NAD+ <=> Glutaryl-CoA + CO2 + NADH + H+ (R01933, EC 1.2.1.-). Catalysed by dihydrolipoyl dehydrogenase: DLD; 2-oxoglutarate dehydrogenase E2 component (dihydrolipoamide succinyltransferase): DLST; 2-oxoadipate dehydrogenase E1 component: DHTKD1 (100085444).
- 2-Oxoadipate <=> L-2-Aminoadipate. L-2-Aminoadipate + 2-Oxoglutarate <=> 2-Oxoadipate + L-Glutamate (R01939, EC 2.6.1.39). Catalysed by kynurenine/2-aminoadipate aminotransferase: AADAT (100076580).
- Pyruvate => Acetyl-CoA. Pyruvate + CoA + NAD+ <=> Acetyl-CoA + CO2 + NADH + H+ (R00209, EC 1.2.1.104). Catalysed by pyruvate dehydrogenase E1 component subunit alpha: PDHA1 (100083539); pyruvate dehydrogenase E1 component subunit beta: PDHB (100090171); dihydrolipoyl dehydrogenase: DLD; pyruvate dehydrogenase E2 component (dihydrolipoyllysine-residue acetyltransferase): DLAT (100078104).
- 3-Methyl-2-oxobutanoic acid => 2-Methylpropanoyl-CoA. 3-Methyl-2-oxobutanoic acid + CoA + NAD+ <=> 2-Methylpropanoyl-CoA + CO2 + NADH + H+ (R01210, EC 1.2.1.25). Catalysed by 2-oxoisovalerate dehydrogenase E1 component subunit alpha: BCKDHA (100088094); 2-oxoisovalerate dehydrogenase E1 component subunit beta: BCKDHB (100081828); dihydrolipoyl dehydrogenase: DLD; 2-oxoisovalerate dehydrogenase E2 component (dihydrolipoyl transacylase): 100081805, DBT (100085636).
- 2-Oxobutanoate <=> (S)-2-Aminobutanoate. (S)-2-Aminobutanoate + 2-Oxoglutarate <=> 2-Oxobutanoate + L-Glutamate (R10991, EC 2.6.1.42). Catalysed by branched-chain amino acid aminotransferase: BCAT1, 100086758, BCAT2.
- 2-Oxobutanoate <=> (S)-2-Aminobutanoate. L-Alanine + 2-Oxobutanoate <=> Pyruvate + (S)-2-Aminobutanoate (R10992, EC 2.6.1.44). Catalysed by alanine-glyoxylate transaminase / (R)-3-amino-2-methylpropionate-pyruvate transaminase: AGXT2 (100078063).
- (S)-3-Methyl-2-oxopentanoic acid => (S)-2-Methylbutanoyl-CoA. (S)-3-Methyl-2-oxopentanoic acid + CoA + NAD+ <=> (S)-2-Methylbutanoyl-CoA + CO2 + NADH + H+ (R03171, EC 1.2.1.25). Catalysed by 2-oxoisovalerate dehydrogenase E1 component subunit alpha: BCKDHA; 2-oxoisovalerate dehydrogenase E1 component subunit beta: BCKDHB; dihydrolipoyl dehydrogenase: DLD; 2-oxoisovalerate dehydrogenase E2 component (dihydrolipoyl transacylase): 100081805, DBT.
- Oxaloacetate <=> L-Aspartate. L-Aspartate + 2-Oxoglutarate <=> Oxaloacetate + L-Glutamate (R00355, EC 2.6.1.1). Catalysed by aspartate aminotransferase, cytoplasmic: GOT1, GOT1L1; aspartate aminotransferase, mitochondrial: GOT2.
- 4-Methyl-2-oxopentanoate <=> L-Leucine. L-Leucine + 2-Oxoglutarate <=> 4-Methyl-2-oxopentanoate + L-Glutamate (R01090, EC 2.6.1.42). Catalysed by branched-chain amino acid aminotransferase: BCAT1, 100086758, BCAT2.
- 4-Methyl-2-oxopentanoate => 3-Methylbutanoyl-CoA. 4-Methyl-2-oxopentanoate + CoA + NAD+ <=> 3-Methylbutanoyl-CoA + CO2 + NADH + H+ (R01651, EC 1.2.1.25). Catalysed by 2-oxoisovalerate dehydrogenase E1 component subunit alpha: BCKDHA; 2-oxoisovalerate dehydrogenase E1 component subunit beta: BCKDHB; dihydrolipoyl dehydrogenase: DLD; 2-oxoisovalerate dehydrogenase E2 component (dihydrolipoyl transacylase): 100081805, DBT.
- L-Alanine <=> Pyruvate. L-Alanine + Glyoxylate <=> Pyruvate + Glycine (R00369, EC 2.6.1.44). Catalysed by alanine-glyoxylate transaminase / (R)-3-amino-2-methylpropionate-pyruvate transaminase: AGXT2; alanine-glyoxylate transaminase / serine-glyoxylate transaminase / serine-pyruvate transaminase: AGXT (100080454).
- Links 2-Oxo-5-methylthiopentanoic acid and Homomethionine. 2-Oxo-5-methylthiopentanoic acid + L-Amino acid <=> Homomethionine + 2-Oxo acid (R08622, EC 2.6.1.-). Catalysed by branched-chain amino acid aminotransferase: BCAT1, 100086758, BCAT2.
- Links 2-Oxo-6-methylthiohexanoic acid and Dihomomethionine. 2-Oxo-6-methylthiohexanoic acid + L-Amino acid <=> Dihomomethionine + 2-Oxo acid (R08626, EC 2.6.1.-). Catalysed by branched-chain amino acid aminotransferase: BCAT1, 100086758, BCAT2.

Modules complete in this genome:
- Lysine degradation, lysine => saccharopine => acetoacetyl-CoA (M00032)
- Citrate cycle, first carbon oxidation, oxaloacetate => 2-oxoglutarate (M00010)
- Citrate cycle, second carbon oxidation, 2-oxoglutarate => oxaloacetate (M00011)
- Pyruvate oxidation, pyruvate => acetyl-CoA (M00307)

Related pathways:
- Citrate cycle (TCA cycle); Arginine biosynthesis; Alanine, aspartate and glutamate metabolism; Glycine, serine and threonine metabolism; Cysteine and methionine metabolism; Valine, leucine and isoleucine biosynthesis; Lysine degradation; Pyruvate metabolism; Propanoate metabolism
